Pathway: Exopolysaccharide biosynthesis - Staphylococcus aureus 04-02981 (MRSA)
KEGG pathway suy00543
Organism: Staphylococcus aureus 04-02981 (MRSA) (Prokaryotes > Bacteria > Bacilli > Staphylococcus)
Genes are placed on KEGG's reference pathway by orthology. The organism may not use every step.
Class: Metabolism > Glycan biosynthesis and metabolism

Extracellular polysaccharides or exopolysaccharides (EPS) are diverse macromolecules synthesized by microorganisms and secreted into the surrounding environment. Major parts of biofilms for bacterial communities are formed by exopolysaccharides, such as colonic acid, alginate, Psl polysaccharide, poly-N-acetyl-glucosamine and vibrio polysaccharide. Other examples of EPSs include amylovoran and stewartan in plant-pathogenic bacteria, as well as industrially used xanthan.

Genes
- llm (SA2981_0725): Undecaprenyl-phosphate N-acetylglucosaminyl 1-phosphate transferase [K02851; EC 2.7.8.33, 2.7.8.35]
- icaA (SA2981_2605): Polysaccharide intercellular adhesin (PIA) biosynthesis N-glycosyltransferase IcaA [K11936; EC 2.4.1.-]
- icaD (SA2981_2606): Polysaccharide intercellular adhesin (PIA) biosynthesis protein IcaD [K21461]
- cysE (SA2981_0504): Serine acetyltransferase [K00640; EC 2.3.1.30]
